# Glycine, serine and threonine metabolism - Streptococcus pyogenes Manfredo (serotype M5)
KEGG pathway spf00260
Organism: Streptococcus pyogenes Manfredo (serotype M5) (Prokaryotes > Bacteria > Bacilli > Streptococcus)
Genes are placed on KEGG's reference pathway by orthology. The organism may not use every step.
Class: Metabolism > Amino acid metabolism

[Reactions]
- Glycine <=> L-Serine. 5,10-Methylenetetrahydrofolate + Glycine + H2O <=> Tetrahydrofolate + L-Serine (R00945, EC 2.1.2.1). Catalysed by glycine hydroxymethyltransferase: glyA (SpyM50923).
- L-Serine => Pyruvate. L-Serine <=> Pyruvate + Ammonia (R00220, EC 4.3.1.17). Catalysed by L-serine dehydratase: sdhA (SpyM51814), sdhB (SpyM51813).
- Dihydrolipoylprotein => Lipoylprotein. Dihydrolipoylprotein + NAD+ <=> Lipoylprotein + NADH + H+ (R03815, EC 1.8.1.4). Catalysed by dihydrolipoyl dehydrogenase: acoL (SpyM51004).
- L-Allothreonine => L-2-Amino-3-oxobutanoic acid. L-Allothreonine + NADP+ <=> L-2-Amino-3-oxobutanoic acid + NADPH + H+ (R10851, EC 1.1.1.381). Catalysed by 3-hydroxy acid dehydrogenase / malonic semialdehyde reductase: SpyM50937.
- D-Glycerate => 2-Phospho-D-glycerate. D-Glycerate + ATP <=> 2-Phospho-D-glycerate + ADP (R08572, EC 2.7.1.165). Catalysed by glycerate 2-kinase: SpyM51596.
- 2-Phospho-D-glycerate <=> 3-Phospho-D-glycerate (R01518, EC 5.4.2.11). Catalysed by 2,3-bisphosphoglycerate-dependent phosphoglycerate mutase: gpmA (SpyM50696).
